acIB-AMD-7 (joshamilton/Hamilton_acI_2017): Arginine and proline metabolism
Organism: an organism or community that the file does not name
12 reactions and 13 genes.
The model file names no subsystems; reactions are grouped by the subsystem or pathway that their identifiers have in BiGG, VMH, KEGG or MetaCyc, so a group may be only a fragment of its pathway.

- L-Proline <-> 1-Pyrroline-5-carboxylate in the cytosol. L-Proline:NAD+ 5-oxidoreductase (EC 1.5.1.2), encoded by acIB-AMD-7_CDS_1256 or acIB-AMD-7_CDS_1359.
- L-Proline <-> 1-Pyrroline-5-carboxylate in the cytosol. Proline dehydrogenase (EC 1.5.99.8), encoded by acIB-AMD-7_CDS_1692.
- L-Proline <-> 1-Pyrroline-5-carboxylate in the cytosol. L-Proline:NADP+ 5-oxidoreductase (EC 1.5.1.2), encoded by acIB-AMD-7_CDS_1256 or acIB-AMD-7_CDS_1359.
- L-Glutamate5-semialdehyde -> L-Glutamate in the cytosol. L-Glutamate 5-semialdehyde:NAD+ oxidoreductase (EC 1.2.1.88, 1.5.1.12), encoded by acIB-AMD-7_CDS_1692.
- L-Glutamate -> N-Acetyl-L-glutamate in the cytosol. Acetyl-CoA:L-glutamate N-acetyltransferase (EC 2.3.1.1), encoded by acIB-AMD-7_CDS_1260.
- D-Proline -> 1-Pyrroline-2-carboxylate in the cytosol. D-Proline:oxygen oxidoreductase (deaminating) (EC 1.4.3.3), encoded by acIB-AMD-7_CDS_1144.
- 2,5-Dioxopentanoate -> 1-Pyrroline-4-hydroxy-2-carboxylate in the cytosol. 1-Pyrroline-4-hydroxy-2-carboxylate aminohydrolase (decyclizing) (EC 3.5.4.22), encoded by acIB-AMD-7_CDS_1147.
- 4-Aminobutanal -> GABA in the cytosol. 4-Aminobutyraldehyde:NAD+ oxidoreductase (EC 1.2.1.3), encoded by acIB-AMD-7_CDS_1491 or acIB-AMD-7_CDS_1289 or acIB-AMD-7_CDS_1489 or acIB-AMD-7_CDS_1490 or acIB-AMD-7_CDS_1863 or acIB-AMD-7_CDS_1290.
- trans-4-Hydroxy-L-proline <-> cis-4-Hydroxy-D-proline in the cytosol. trans-4-Hydroxy-L-proline 2-epimerase (EC 5.1.1.8), encoded by acIB-AMD-7_CDS_1148.
- cis-4-Hydroxy-D-proline -> 1-Pyrroline-4-hydroxy-2-carboxylate in the cytosol. cis-4-Hydroxy-D-proline:oxygen oxidoreductase (deaminating) (EC 1.4.3.3), encoded by acIB-AMD-7_CDS_1144.
- 4-Aminobutanal -> GABA in the cytosol. 4-aminobutanal:NAD+ 1-oxidoreductase (EC 1.2.1.-, 1.2.1.19, 1.2.1.3), encoded by acIB-AMD-7_CDS_1491 or acIB-AMD-7_CDS_1289 or acIB-AMD-7_CDS_1489 or acIB-AMD-7_CDS_1490 or acIB-AMD-7_CDS_1863 or acIB-AMD-7_CDS_1290.
- trans-4-Hydroxy-L-proline <-> 3-Hydroxy-L-1-pyrroline-5-carboxylate in the cytosol. trans-4-Hydroxy-L-proline:NAD+ oxidoreductase (EC 1.5.-.-), encoded by acIB-AMD-7_CDS_1692.

Genes: acIB-AMD-7_CDS_1256, acIB-AMD-7_CDS_1359, acIB-AMD-7_CDS_1692, acIB-AMD-7_CDS_1144, acIB-AMD-7_CDS_1147, acIB-AMD-7_CDS_1491, acIB-AMD-7_CDS_1289, acIB-AMD-7_CDS_1489, acIB-AMD-7_CDS_1490, acIB-AMD-7_CDS_1863, acIB-AMD-7_CDS_1290, acIB-AMD-7_CDS_1260, acIB-AMD-7_CDS_1148